Pyrimidine metabolism in [Clostridium] clostridioforme 2 (metagenomic species pangenome msp_0135)
Subsystem of Gut microbiome atlas model msp_0135, a genome-scale metabolic model of [Clostridium] clostridioforme 2 (metagenomic species pangenome msp_0135). It holds 39 reactions.
The model file names no subsystems; reactions are grouped by the subsystem or pathway that their identifiers have in BiGG, VMH, KEGG or MetaCyc, so a group may be only a fragment of its pathway.

- H2O + CMP -> Phosphate + H+ + Cytidine in the cytosol. Cytidine-5'-monophosphate phosphohydrolase (EC 3.1.3.5, 3.1.3.5), no gene assigned.
- ATP + Cytidine -> ADP + CMP in the cytosol. ATP:cytidine 5'-phosphotransferase (EC 2.7.1.48), no gene assigned.
- UTP + Cytidine -> UDP + CMP in the cytosol. UTP:cytidine 5'-phosphotransferase (EC 2.7.1.48), no gene assigned.
- GTP + Cytidine -> GDP + CMP in the cytosol. GTP:cytidine 5'-phosphotransferase (EC 2.7.1.48), no gene assigned.
- ITP + Cytidine -> CMP + IDP in the cytosol. ITP:cytidine 5'-phosphotransferase (EC 2.7.1.48), no gene assigned.
- H2O + H+ + Cytidine -> NH3 + Uridine in the cytosol. Cytidine aminohydrolase (EC 3.5.4.5), no gene assigned.
- ATP + Uridine -> ADP + UMP in the cytosol. ATP:uridine 5'-phosphotransferase (EC 2.7.1.48), no gene assigned.
- ATP + UMP <-> ADP + UDP in the cytosol. ATP:nucleoside-phosphate phosphotransferase (EC 2.7.4.4, 2.7.4.14, 2.7.4.22, 2.7.4.-), no gene assigned.
- H2O + UMP -> Phosphate + H+ + Uridine in the cytosol. Uridine 5'-monophosphate phosphohydrolase (EC 3.1.3.5, 3.1.3.5), no gene assigned.
- UTP + Uridine -> UDP + UMP in the cytosol. UTP:uridine 5'-phosphotransferase (EC 2.7.1.48), no gene assigned.
- H+ + Orotidylic acid <-> CO2 + UMP in the cytosol. Orotidine-5'-phosphate carboxy-lyase (EC 4.1.1.23), no gene assigned.
- GTP + Uridine -> GDP + UMP in the cytosol. GTP:uridine 5'-phosphotransferase (EC 2.7.1.48), no gene assigned.
- ITP + Uridine -> IDP + UMP in the cytosol. ITP:uridine 5'-phosphotransferase (EC 2.7.1.48), no gene assigned.
- H2O + Uridine <-> Uracil + D-Ribose in the cytosol. Uridine ribohydrolase (EC 3.2.2.3, 3.2.2.8), no gene assigned.
- Phosphate + H+ + Uridine <-> Uracil + Ribose 1-phosphate in the cytosol. Uridine:orthophosphate ribosyltransferase (EC 2.4.2.2, 2.4.2.3), no gene assigned.
- Phosphate + H+ + Deoxyuridine <-> Uracil + deoxyribose-1-phosphate in the cytosol. deoxyuridine:orthophosphate 2-deoxy-D-ribosyltransferase (EC 2.4.2.1, 2.4.2.4, 2.4.2.23, 2.4.2.2), no gene assigned.
- Phosphate + H+ + Thymidine <-> Thymine + deoxyribose-1-phosphate in the cytosol. Thymidine:orthophosphate deoxyribosyltransferase (EC 2.4.2.4), no gene assigned.
- Phosphate + H+ + Cytidine <-> Cytosine + Ribose 1-phosphate in the cytosol. Cytidine:orthophosphate alpha-D-ribosyltransferase (EC 2.4.2.2), no gene assigned.
- dGTP + Uridine -> UMP + dGDP in the cytosol. dGTP:uridine 5'-phosphotransferase (EC 2.7.1.48), no gene assigned.
- Uridine + dUTP -> UMP + dUDP in the cytosol. dUTP:uridine 5'-phosphotransferase (EC 2.7.1.48), no gene assigned.
- dGTP + Cytidine -> CMP + dGDP in the cytosol. dGTP:cytidine 5'-phosphotransferase (EC 2.7.1.48), no gene assigned.
- dUTP + Cytidine -> CMP + dUDP in the cytosol. dUTP:cytidine 5'-phosphotransferase (EC 2.7.1.48), no gene assigned.
- ATP + CMP <-> ADP + CDP in the cytosol. ATP:CMP phosphotransferase (EC 2.7.4.14), no gene assigned.
- ATP + NH3 + UTP <-> ADP + Phosphate + CTP + 2 H+ in the cytosol. UTP:ammonia ligase(ADP-forming) (EC 6.3.4.2), no gene assigned.
- H2O + ATP + L-Glutamine + UTP -> ADP + Phosphate + L-Glutamate + CTP + 2 H+ in the cytosol. UTP:ammonia ligase(ADP-forming) (EC 6.3.4.2), no gene assigned.
- H2O + 2 ATP + L-Glutamine + H2CO3 -> 2 ADP + Phosphate + L-Glutamate + H+ + Carbamoylphosphate in the cytosol. Carbon-dioxide:L-glutamine amido-ligase (ADP-forming, (EC 6.3.5.5), no gene assigned.
- NADH + H+ + Orotate -> NAD + S-Dihydroorotate in the cytosol. (S)-Dihydroorotate:(acceptor) oxidoreductase (EC 1.3.1.14, 1.3.99.11, 1.3.3.2), no gene assigned.
- H2O + S-Dihydroorotate <-> H+ + N-Carbamoyl-L-aspartate in the cytosol. (S)-Dihydroorotate amidohydrolase (EC 3.5.2.3), no gene assigned.
- PRPP + Orotate -> PPi + Orotidylic acid in the cytosol. Orotidine-5'-phosphate:pyrophosphate phosphoribosyltransferase (EC 2.4.2.10), no gene assigned.
- ATP + dTMP <-> ADP + dTDP in the cytosol. ATP:dTMP phosphotransferase (EC 2.7.4.12, 2.7.4.9), no gene assigned.
- H2O + Hydrouracil -> H+ + 3-Ureidopropanoate in the cytosol. 5,6-Dihydrouracil amidohydrolase (EC 3.5.2.2), no gene assigned.
- H2O + H+ + Deoxycytidine -> NH3 + Deoxyuridine in the cytosol. Deoxycytidine aminohydrolase (EC 3.5.4.14, 3.5.4.5), no gene assigned.
- ATP + Deoxyuridine -> ADP + dUMP in the cytosol. ATP:deoxyuridine 5'-phosphotransferase (EC 2.7.1.21), no gene assigned.
- H2O + dUMP -> Phosphate + H+ + Deoxyuridine in the cytosol. 5'-nucleotidase (dUMP) (EC 3.1.3.5, 3.1.3.5), no gene assigned.
- H2O + Dihydrothymine -> H+ + 3-Ureidoisobutyrate in the cytosol. 5,6-Dihydrothymine amidohydrolase (EC 3.5.2.2), no gene assigned.
- UTP + trdrd -> H2O + dUTP + trdox in the cytosol. Ribonucleotide reductase: UTP (EC 1.17.4.2), no gene assigned.
- H2O + dUTP -> PPi + dUMP in the cytosol. dUTP nucleotidohydrolase (EC 3.6.1.19, 3.6.1.23), no gene assigned.
- NADP + trdrd -> NADPH + H+ + trdox in the cytosol. TRDR (EC 1.6.4.5, 1.8.1.9), no gene assigned.
- UDP + trdrd -> H2O + dUDP + trdox in the cytosol. 2'-Deoxyuridine 5'-diphosphate:oxidized-thioredoxin (EC 1.17.4.1), no gene assigned.